One subsystem of AGORA2 Ruminococcaceae nov ERR1022442, a genome-scale metabolic model of Ruminococcaceae nov ERR1022442, version 2.01: 6 reactions and 1 gene.

1. Cobinamide adenyltransferase, EC 2.5.1.17
   ATP + Cobinamide + H+ ⇌ Adenosyl cobinamide + triphosphate(5-)  (cytosol)

2. Adenosyl cobinamide kinase, EC 2.7.1.156
   Adenosyl cobinamide + ATP → Adenosyl cobinamide phosphate + ADP + H+  (cytosol)

3. Adenosyl cobinamide phosphate guanyltransferase, EC 2.7.1.156
   Adenosyl cobinamide phosphate + GTP + H+ → Adenosine-GDP-cobinamide + Diphosphate  (cytosol)

4. Adenosylcobalamin 5-phosphate synthase, EC 3.1.3.73
   Adenosine-GDP-cobinamide + N1-(alpha-D-ribosyl)-5,6-dimethylbenzimidazole → Adenosylcobalamin + GMP + H+  (cytosol)

5. Oxygen Independent coproporphyrinogen-III oxidase, EC 1.3.99.22
   2 S-Adenosyl-L-methionine + Coproporphyrinogen III → 2 CO2 + 2 5-Deoxyadenosine + 2 L-methionine + Protoporphyrinogen IX  (cytosol)

6. alpha-ribazole 5-phosphate phosphatase, EC 3.1.3.-
   N1-(5-Phospho-alpha-D-ribosyl)-5,6-dimethylbenzimidazole + H2O → phosphate + N1-(alpha-D-ribosyl)-5,6-dimethylbenzimidazole  (cytosol)
   Genes: ERR1022442.contigs.RAST.CDS.2684

Subsystem: Vitamin B12 metabolism